A KEGG organism pathway
Organism: Helicobacter pylori PeCan4 (Prokaryotes > Bacteria > Campylobacterota > Helicobacter)
Projected from a reference pathway through KEGG orthologs, so not all of it need apply to this organism.

Reaction sequence 1 (genes listed for only part of it)
Step 1: L-Aspartate => Iminoaspartate. Reaction R00481 or R07410 or R07407. No gene is listed for this step.
Step 2: Iminoaspartate => Quinolinate. Quinolinate + 2 H2O + Orthophosphate <=> Iminoaspartate + Glycerone phosphate (R04292, EC 2.5.1.72). Catalysed by quinolinate synthase: HPPC_06670.
Step 3: Quinolinate => Nicotinate D-ribonucleotide. Nicotinate D-ribonucleotide + Diphosphate + CO2 <=> Quinolinate + 5-Phospho-alpha-D-ribose 1-diphosphate (R03348, EC 2.4.2.19). Catalysed by nicotinate-nucleotide pyrophosphorylase (carboxylating): HPPC_06665.
Step 4: Nicotinate D-ribonucleotide <=> Deamino-NAD+. ATP + Nicotinate D-ribonucleotide <=> Diphosphate + Deamino-NAD+ (R03005, EC 2.7.7.18). Catalysed by nicotinate-nucleotide adenylyltransferase: HPPC_06575.
Step 5: Deamino-NAD+ => NAD+. ATP + Deamino-NAD+ + Ammonia <=> AMP + Diphosphate + NAD+ (R00189, EC 6.3.1.5). Catalysed by NAD+ synthase: HPPC_01670.

Further reactions
  Nicotinate D-ribonucleotide => Nicotinate D-ribonucleoside. Nicotinate D-ribonucleotide + H2O <=> Nicotinate D-ribonucleoside + Orthophosphate (R03346, EC 3.1.3.5). Catalysed by 5'/3'-nucleotidase: surE (HPPC_04685).
  Nicotinate D-ribonucleoside <=> Nicotinate. Nicotinate D-ribonucleoside + Orthophosphate <=> Nicotinate + alpha-D-Ribose 1-phosphate + H+ (R02295, EC 2.4.2.1). Catalysed by purine-nucleoside phosphorylase: HPPC_05755.
  Nicotinamide D-ribonucleotide <=> NAD+. ATP + Nicotinamide D-ribonucleotide <=> Diphosphate + NAD+ (R00137, EC 2.7.7.18). Catalysed by nicotinate-nucleotide adenylyltransferase: HPPC_06575.
  NAD+ => NADP+. ATP + NAD+ <=> ADP + NADP+ (R00104, EC 2.7.1.23). Catalysed by NAD+ kinase: HPPC_07575.
  NAD+ => Nicotinamide. NAD+ + Histone N6-acetyl-L-lysine + H2O <=> Nicotinamide + Histone-L-lysine + O-Acetyl-ADP-ribose + H+ (R10633, EC 2.3.1.286). Catalysed by NAD-dependent protein deacetylase/lipoamidase: HPPC_06190.
  NAD+ => Nicotinamide. NAD+ + Protein N6-acetyl-L-lysine + H2O <=> Nicotinamide + Protein lysine + O-Acetyl-ADP-ribose + H+ (R10634, EC 2.3.1.286). Catalysed by NAD-dependent protein deacetylase/lipoamidase: HPPC_06190.
  Nicotinamide D-ribonucleotide => Nicotinamide-beta-riboside. Nicotinamide D-ribonucleotide + H2O <=> Nicotinamide-beta-riboside + Orthophosphate (R02323, EC 3.1.3.5). Catalysed by 5'/3'-nucleotidase: surE.
  Nicotinamide-beta-riboside <=> Nicotinamide. Nicotinamide-beta-riboside + Orthophosphate <=> Nicotinamide + alpha-D-Ribose 1-phosphate (R02294, EC 2.4.2.1). Catalysed by purine-nucleoside phosphorylase: HPPC_05755.

Name of this pathway: Nicotinate and nicotinamide metabolism - Helicobacter pylori PeCan4
KEGG pathway hpc00760
Class: Metabolism > Metabolism of cofactors and vitamins
